One subsystem of Path2Models BMID000000140352, a genome-scale metabolic model of Dictyoglomus turgidum (strain Z-1310 / DSM 6724): 2 reactions and 4 genes.
The model assigns no subsystems; reactions are grouped by the KEGG pathway of their KEGG reaction, so a group may be only a fragment of its pathway. Arrows are two-way because the pipeline did not curate directions.

- acetate + L-cysteine zwitterion <-> O-acetyl-L-serine zwitterion + hydrogen sulfide in the intracellular. O3-acetyl-L-serine:hydrogen-sulfide 2-amino-2-carboxyethyltransferase (EC 2.5.1.47, 2.5.1.49, 2.5.1.65, 4.2.99.8), encoded by Dtur_0030 or MetaCyc_GH4F_30_MONOMER.
- CoA + O-acetyl-L-serine zwitterion <-> acetyl-CoA(4-) + L-serine in the intracellular. acetyl-CoA:L-serine O-acetyltransferase (EC 2.3.1.30), encoded by Dtur_1260 or MetaCyc_GH4F_1296_MONOMER.

Genes: Dtur_0030, MetaCyc_GH4F_30_MONOMER, Dtur_1260, MetaCyc_GH4F_1296_MONOMER

Subsystem: Sulfur metabolism